2702.165 (emmamglass/bacterialvaginosis_interactions): Valine, leucine and isoleucine degradation
Organism: Gardnerella vaginalis
4 reactions and 3 genes.
The model file names no subsystems; reactions are grouped by the subsystem or pathway that their identifiers have in BiGG, VMH, KEGG or MetaCyc, so a group may be only a fragment of its pathway.
The model names genes by KEGG entries, such as gvg:HMPREF0421_21230. These are probably homologs, not this organism's own genes.

1. Propionyl-Coa Carboxylase (rxn20619_c), EC 6.4.1.3
   ATP + Propionyl-CoA + H2CO3 -> D-methylmalonyl-CoA + ADP + Phosphate + H+  (cytosol)
   Genes: gvg:HMPREF0421_21230 or gvh:HMPREF9231_0304

2. Valine Transaminase (rxn38055_c), EC 2.6.1.42, 2.6.1.6
   2-Oxoglutarate + L-Valine <-> L-Glutamate + 3-Methyl-2-oxobutanoate  (cytosol)
   Genes: gva:HMPREF0424_0858

3. Isoleucine Transaminase (rxn38053_c), EC 2.6.1.42
   L-Isoleucine + 2-Oxoglutarate <-> 3MOP + L-Glutamate  (cytosol)
   Genes: gva:HMPREF0424_0858

4. BRANCHED-CHAINAMINOTRANSFERLEU-RXN (rxn38054_c), EC 2.6.1.42, 2.6.1.6, 2.6.1.67
   L-Leucine + 2-Oxoglutarate <-> 4MOP + L-Glutamate  (cytosol)
   Genes: gva:HMPREF0424_0858

Genes: gvg:HMPREF0421_21230, gvh:HMPREF9231_0304, gva:HMPREF0424_0858